Butanoate metabolism in an organism or community that the file does not name
Subsystem of GCF_000160535.1 (canc1993/cheshire-gapfilling), a genome-scale metabolic model of an organism or community that the file does not name. It holds 3 reactions and 3 genes.
The model file names no subsystems; reactions are grouped by the subsystem or pathway that their identifiers have in BiGG, VMH, KEGG or MetaCyc, so a group may be only a fragment of its pathway.

reaction | equation | compartment | EC | gene rule | PMID
BUTKr: Butyrate kinase | ATP + Butyrate (n-C4:0) -> ADP + Butanoyl phosphate | cytosol | 2.7.2.7 | WP_007172845.1 | -
PBUTT: Phosphate butyryltransferase | Butanoyl-CoA + Phosphate <-> CoA + Butanoyl phosphate | cytosol | 2.3.1.19 | G_WP_007172846_1 or WP_007175097.1 | -
HCO3E: HCO3 equilibration reaction | CO2 + H2O <-> H+ + Bicarbonate | cytosol | 4.2.1.1 | none (spontaneous) | -